One subsystem of Streptococcus_pyogenes_MGAS10270_SEED_model (yw595/SEED), a genome-scale metabolic model of Streptococcus pyogenes MGAS10270: 8 reactions and 6 genes.
The model file names no subsystems; reactions are grouped by the subsystem or pathway that their identifiers have in BiGG, VMH, KEGG or MetaCyc, so a group may be only a fragment of its pathway.

- ATP + Glycerol <-> ADP + Glycerol-3-phosphate in the cytosol. ATP:glycerol 3-phosphotransferase (EC 2.7.1.30), encoded by peg.1499.
- O2 + Glycerol-3-phosphate -> H2O2 + Glycerone-phosphate in the cytosol. sn-Glycerol-3-phosphate:oxygen 2-oxidoreductase (EC 1.1.3.21), encoded by peg.1498.
- NADP + Glycerol-3-phosphate <-> NADPH + H+ + Glycerone-phosphate in the cytosol. sn-Glycerol-3-phosphate:NADP+ 2-oxidoreductase (EC 1.1.1.94), encoded by peg.193.
- NAD + Glycerol-3-phosphate <-> NADH + H+ + Glycerone-phosphate in the cytosol. sn-Glycerol-3-phosphate:NAD+ 2-oxidoreductase (EC 1.1.1.8), encoded by peg.193.
- H2O + Glycerophosphoethanolamine <-> Glycerol-3-phosphate + Aminoethanol in the cytosol. sn-Glycero-3-phosphoethanolamine glycerophosphohydrolase (EC 3.1.4.46), encoded by peg.706.
- H2O + Glycerophosphocholine <-> Glycerol-3-phosphate + Choline in the cytosol. sn-Glycero-3-phosphocholine glycerophosphohydrolase (EC 3.1.4.46), encoded by peg.706.
- NAD + Glycerol <-> NADH + H+ + Glycerone in the cytosol. Glycerol:NAD+ oxidoreductase (EC 1.1.1.6), encoded by peg.1810.
- NADH + H2O2 + H+ -> 2 H2O + NAD in the cytosol. NADH:hydrogen-peroxide oxidoreductase (EC 1.11.1.1), encoded by peg.1496.

Subsystem: Glycerol and Glycerol-3-phosphate Uptake and Utilization